Propanoate metabolism in Bifidobacterium longum subsp. longum (strain BBMN68)
Subsystem of Path2Models BMID000000141387, a genome-scale metabolic model of Bifidobacterium longum subsp. longum (strain BBMN68). It holds 9 reactions and 10 genes.
The model assigns no subsystems; reactions are grouped by the KEGG pathway of their KEGG reaction, so a group may be only a fragment of its pathway. Arrows are two-way because the pipeline did not curate directions.

1. beta-alanine:2-oxoglutarate aminotransferase (MNXR32735_i), EC 2.6.1.19, 2.6.1.55
   3-oxopropanoate + L-glutamate ⇌ beta-alanine zwitterion + 2-oxoglutarate  (intracellular)
   Genes: BBMN68_1354

2. L-Alanine:3-oxopropanoate aminotransferase (MNXR738_i), EC 2.6.1.18
   3-oxopropanoate + L-alanine zwitterion ⇌ beta-alanine zwitterion + pyruvate  (intracellular)
   Genes: BBMN68_1354

3. Propane-1,2-diol:NAD+ oxidoreductase (MNXR15004_i), EC 1.1.1.77
   H(+) + NADH(2-) + (S)-lactaldehyde ⇌ propane-1,2-diol + NAD(+)  (intracellular)
   Genes: BBMN68_1706

4. 2-Hydroxybutyrate:NAD+ oxidoreductase (MNXR96_i), EC 1.1.1.27
   H(+) + NADH(2-) + 2-oxobutanoate ⇌ 2-hydroxybutyrate + NAD(+)  (intracellular)
   Genes: BBMN68_193 or BBMN68_402

5. propanoyl-CoA:formate C-propanoyltransferase (MNXR3938_i), EC 2.3.1.54
   formate + propionyl-CoA(4-) ⇌ CoA + 2-oxobutanoate  (intracellular)
   Genes: BBMN68_700

6. ATP:propanoate phosphotransferase (MNXR4375_i), EC 2.7.2.1, 2.7.2.15
   ATP + propionate ⇌ propanoyl phosphate + ADP  (intracellular)
   Genes: BBMN68_728

7. Acetyl-CoA:carbon-dioxide ligase (ADP-forming) (MNXR358_i), EC 6.4.1.2
   H(+) + malonyl-CoA(5-) + ADP + phosphate ⇌ acetyl-CoA(4-) + ATP + bicarbonate  (intracellular)
   Genes: BBMN68_1556 or BBMN68_891

8. Succinate:CoA ligase (ADP-forming) (MNXR4958_i), EC 6.2.1.4, 6.2.1.5
   ADP + phosphate + succinyl-CoA(5-) ⇌ CoA + succinate(2-) + ATP  (intracellular)
   Genes: BBMN68_422 or BBMN68_423

9. Succinate:CoA ligase (GDP-forming) (MNXR55927_i), EC 6.2.1.4
   H(+) + CoA + succinate(2-) + GTP ⇌ GDP(2-) + phosphate + succinyl-CoA(5-)  (intracellular)
   Genes: BBMN68_422 or BBMN68_423

Genes: BBMN68_422, BBMN68_423, BBMN68_1354, BBMN68_1706, BBMN68_700, BBMN68_728, BBMN68_193, BBMN68_402, BBMN68_1556, BBMN68_891